AGORA2 Staphylococcus aureus subsp aureus VRS7: Glycerophospholipid metabolism
Organism: Staphylococcus aureus subsp aureus VRS7
160 reactions and 22 genes.

reaction | equation | compartment | EC | gene rule | PMID
14-methyl-hexa-decanoyl-ACP[acyl-carrier-protein] transferase | 14-methyl-hexa-decanoyl-ACP + CoA <-> acyl carrier protein + fa12coa,Anteiso-C17:0 CoA Anteisoheptadecanoyl-CoA | cytosol | 2.3.1.180 | MQM_RS10830 | -
2-methylbutanoyl-CoA[acyl-carrier-protein] transferase | 2-methylbutanoyl-CoA(4-) + acyl carrier protein <-> 2-methylbutanoyl-ACP,2-methylbutyryl-ACP + CoA | cytosol | 2.3.1.180 | MQM_RS10830 | -
12-methyl-tetra-decanoyl-ACP[acyl-carrier-protein] transferase | 12-methyl-tetra-decanoyl-ACP + CoA <-> acyl carrier protein + fa4coa,Anteiso-C15:0 CoA Anteisopentadecanoyl-CoA | cytosol | 2.3.1.180 | MQM_RS10830 | -
2-methylpropionyl-CoA[acyl-carrier-protein] transferase | acyl carrier protein + isobutyryl-CoA(4-) <-> 2-methylpropionyl-ACP,isobutyryl-ACP + CoA | cytosol | 2.3.1.180 | MQM_RS10830 | -
14-methyl-pentadecanoyl-ACP[acyl-carrier-protein] transferase | 14-methyl-pentadecanoyl-ACP + CoA <-> acyl carrier protein + fa6coa,Iso-C16:0 CoA Isohexadecanoyl-CoA | cytosol | 2.3.1.180 | MQM_RS10830 | -
15-methyl-hexa-decanoyl-ACP[acyl-carrier-protein] transferase | 15-methyl-hexa-decanoyl-ACP + CoA <-> acyl carrier protein + fa11coa, Iso-C17:0 CoA Isoheptadecanoyl-CoA | cytosol | 2.3.1.180 | MQM_RS10830 | -
13-methyl-tetra-decanoyl-ACP[acyl-carrier-protein] transferase | 13-methyl-tetra-decanoyl-ACP + CoA <-> acyl carrier protein + fa3coa,Iso-C15:0 CoA Isopentadecanoyl-CoA | cytosol | 2.3.1.180 | MQM_RS10830 | -
12-methyl-tridecanoyl-ACP[acyl-carrier-protein] transferase | 12-methyl-tridecanoyl-ACP + CoA <-> acyl carrier protein + fa1coa,Iso-C14:0 CoA Isotetradecanoyl-CoA | cytosol | 2.3.1.180 | MQM_RS10830 | -
3-methylbutanoyl-CoA[acyl-carrier-protein] transferase | acyl carrier protein + Isovaleryl-CoA <-> 3-methylbutanoyl-ACP,isovaleryl-ACP + CoA | cytosol | 2.3.1.180 | MQM_RS10830 | -
hexadecanoyl-ACP[acyl-carrier-protein] transferase | CoA + Palmitoyl-ACP (n-C16:0ACP) <-> acyl carrier protein + Palmitoyl-CoA (n-C16:0CoA) | cytosol | 2.3.1.180 | MQM_RS10830 | -
stearyl-ACP[acyl-carrier-protein] transferase | CoA + Octadecanoyl-ACP (n-C18:0ACP) <-> acyl carrier protein + Stearoyl-CoA (n-C18:0CoA) | cytosol | 2.3.1.180 | MQM_RS10830 | -
tetradecanoyl-ACP[acyl-carrier-protein] transferase | CoA + Myristoyl-ACP (n-C14:0ACP) <-> acyl carrier protein + Tetradecanoyl-CoA (n-C14:0CoA) | cytosol | 2.3.1.180 | MQM_RS10830 | -
myristoyl-1-acylglycerol-3-phosphate O-acyltransferase | 1-tetradecanoyl-sn-glycerol 3-phosphate + Tetradecanoyl-CoA (n-C14:0CoA) -> CoA + 1,2-ditetradecanoyl-sn-glycerol 3-phosphate | cytosol | 2.3.1.51 | MQM_RS13465 | -
CDP-diacylglycerol synthetase (n-C14:0) | CTP + H+ + 1,2-ditetradecanoyl-sn-glycerol 3-phosphate -> CDP-1,2-ditetradecanoylglycerol + Diphosphate | cytosol | 2.7.7.41 | MQM_RS11010 | -
Phosphatidylglycerol synthase (n-C14:0) | CDP-1,2-ditetradecanoylglycerol + Glycerol 3-phosphate -> CMP + H+ + Phosphatidylglycerophosphate (ditetradecanoyl, n-C14:0) | cytosol | 2.7.8.5 | MQM_RS11120 | -
stearoyl-1-acylglycerol-3-phosphate O-acyltransferase | 1-octadecanoyl-sn-glycerol 3-phosphate + Stearoyl-CoA (n-C18:0CoA) -> CoA + 1,2-dioctadecanoyl-sn-glycerol 3-phosphate | cytosol | 2.3.1.51 | MQM_RS13465 | -
CDP-diacylglycerol synthetase (n-C18:0) | CTP + H+ + 1,2-dioctadecanoyl-sn-glycerol 3-phosphate -> CDP-1,2-dioctadecanoylglycerol + Diphosphate | cytosol | 2.7.7.41 | MQM_RS11010 | -
Phosphatidylglycerol synthase (n-C18:0) | CDP-1,2-dioctadecanoylglycerol + Glycerol 3-phosphate -> CMP + H+ + Phosphatidylglycerophosphate (dioctadecanoyl, n-C18:0) | cytosol | 2.7.8.5 | MQM_RS11120 | -
phosphatidylglycerol phosphate phosphatase (n-C18:0) | H2O + Phosphatidylglycerophosphate (dioctadecanoyl, n-C18:0) -> Phosphatidylglycerol (dioctadecanoyl, n-C18:0) + phosphate | cytosol | 3.1.3.27 | - | -
stearoyl-cardiolipin synthase | 2 Phosphatidylglycerol (dioctadecanoyl, n-C18:0) <-> cardiolipin (tetraoctadecanoyl, n-C18:0) + Glycerol | cytosol | 2.7.8.- | MQM_RS11310 or MQM_RS15455 | -
myristoyl-cardiolipin synthase | 2 Phosphatidylglycerol (ditetradecanoyl, n-C14:0) <-> cardiolipin (tetratetradecanoyl, n-C14:0) + Glycerol | cytosol | 2.7.8.- | MQM_RS11310 or MQM_RS15455 | -
palmitoyl-cardiolipin synthase | 2 Phosphatidylglycerol (dihexadecanoyl, n-C16:0) <-> cardiolipin (tetrahexadecanoyl, n-C16:0) + Glycerol | cytosol | 2.7.8.- | MQM_RS11310 or MQM_RS15455 | -
anteisopentadecanoyl-cardiolipin synthase | 2 Phosphatidylglycerol (12-methyl-tetradecanoyl, anteiso-C15) <-> cardiolipin (12-methyl-tetradecanoyl, anteiso-C15) + Glycerol | cytosol | 2.7.8.- | MQM_RS15455 or MQM_RS11310 | -
anteisoheptadecanoyl-cardiolipin synthase | 2 Phosphatidylglycerol (14-methyl-hexadecanoyl, anteiso-C17) <-> cardiolipin (14-methyl-hexadecanoyl, anteiso-C17) + Glycerol | cytosol | 2.7.8.- | MQM_RS15455 or MQM_RS11310 | -
isotetradecanoyl-cardiolipin synthase | 2 Phosphatidylglycerol (12-methyltridecanoyl, iso-C14) <-> cardiolipin (12-methyl-tridecanoyl, iso-C14) + Glycerol | cytosol | 2.7.8.- | MQM_RS15455 or MQM_RS11310 | -
isopentadecanoyl-cardiolipin synthase | 2 Phosphatidylglycerol (13-methyltetradecanoyl, iso-C15) <-> cardiolipin (13-methyl-tetradecanoyl, iso-C15) + Glycerol | cytosol | 2.7.8.- | MQM_RS15455 or MQM_RS11310 | -
isohexadecanoyl-cardiolipin synthase | 2 Phosphatidylglycerol (14-methylpentadecanoyl, iso-C16) <-> cardiolipin (14-methyl-pentadecanoyl, iso-C16) + Glycerol | cytosol | 2.7.8.- | MQM_RS15455 or MQM_RS11310 | -
isoheptadecanoyl-cardiolipin synthase | 2 Phosphatidylglycerol (15-methyl-hexadecanoyl, iso-C17) <-> cardiolipin (15-methyl-hexadecanoyl, iso-C17) + Glycerol | cytosol | 2.7.8.- | MQM_RS15455 or MQM_RS11310 | -
Glycerol Kinase | ATP + Glycerol -> ADP + Glycerol 3-phosphate + H+ | cytosol | 2.7.1.30 | MQM_RS11200 | -
glycerol-3-phosphate acyltransferase (C12:0) | Dodecanoyl-ACP (n-C12:0ACP) + Glycerol 3-phosphate -> 1-acyl-sn-glycerol 3-phosphate(2-) + acyl carrier protein | cytosol | 2.3.1.15 | MQM_RS11495 and MQM_RS10825 | -
1-tetradecanoyl-sn-glycerol 3-phosphate O-acyltransferase (n-C12:0) | 1-acyl-sn-glycerol 3-phosphate(2-) + Dodecanoyl-ACP (n-C12:0ACP) -> acyl carrier protein + 1,2-didodecanoyl-sn-glycerol 3-phosphate | cytosol | 2.3.1.51 | MQM_RS13465 | -
CDP-diacylglycerol synthetase (n-C12:0) | CTP + H+ + 1,2-didodecanoyl-sn-glycerol 3-phosphate -> CDP-1,2-didodecanoylglycerol + Diphosphate | cytosol | 2.7.7.41 | MQM_RS11010 | -
Phosphatidylglycerol synthase (n-C12:0) | CDP-1,2-didodecanoylglycerol + Glycerol 3-phosphate -> CMP + H+ + Phosphatidylglycerophosphate (didodecanoyl, n-C12:0) | cytosol | 2.7.8.5 | MQM_RS11120 | -
Lysophospholipase L1 (2-acylglycerophosphotidate, n-C12:0) | 1-acyl-sn-glycerol 3-phosphate(2-) + H2O -> laurate + Glycerol 3-phosphate + H+ | cytosol | 3.1.1.5 | MQM_RS13665 or MQM_RS11210 | -
glycerol-3-phosphate acyltransferase (C14:0) | Glycerol 3-phosphate + Myristoyl-ACP (n-C14:0ACP) -> 1-tetradecanoyl-sn-glycerol 3-phosphate + acyl carrier protein | cytosol | 2.3.1.15 | MQM_RS11495 and MQM_RS10825 | -
1-tetradecanoyl-sn-glycerol 3-phosphate O-acyltransferase (n-C14:0) | 1-tetradecanoyl-sn-glycerol 3-phosphate + Myristoyl-ACP (n-C14:0ACP) -> acyl carrier protein + 1,2-ditetradecanoyl-sn-glycerol 3-phosphate | cytosol | 2.3.1.51 | MQM_RS13465 | -
Lysophospholipase L1 (2-acylglycerophosphotidate, n-C14:0) | 1-tetradecanoyl-sn-glycerol 3-phosphate + H2O -> Glycerol 3-phosphate + H+ + tetradecanoate (n-C14:0) | cytosol | 3.1.1.5 | MQM_RS11210 or MQM_RS13665 | -
glycerol-3-phosphate acyltransferase (C14:1) | Glycerol 3-phosphate + cis-tetradec-7-enoyl-[acyl-carrier protein] (n-C14:1) -> 1-tetradec-7-enoyl-sn-glycerol 3-phosphate + acyl carrier protein | cytosol | 2.3.1.15 | MQM_RS10825 and MQM_RS11495 | -
1-tetradec-7-enoyl-sn-glycerol 3-phosphate O-acyltransferase (n-C14:1) | 1-tetradec-7-enoyl-sn-glycerol 3-phosphate + cis-tetradec-7-enoyl-[acyl-carrier protein] (n-C14:1) -> acyl carrier protein + 1,2-ditetradec-7-enoyl-sn-glycerol 3-phosphate | cytosol | 2.3.1.51 | MQM_RS13465 | -
CDP-diacylglycerol synthetase (n-C14:1) | CTP + H+ + 1,2-ditetradec-7-enoyl-sn-glycerol 3-phosphate -> CDP-1,2-ditetradec-7-enoylglycerol + Diphosphate | cytosol | 2.7.7.41 | MQM_RS11010 | -
Phosphatidylglycerol synthase (n-C14:1) | CDP-1,2-ditetradec-7-enoylglycerol + Glycerol 3-phosphate -> CMP + H+ + Phosphatidylglycerophosphate (ditetradec-7-enoyl, n-C14:1) | cytosol | 2.7.8.5 | MQM_RS11120 | -
Lysophospholipase L1 (2-acylglycerophosphotidate, n-C14:1) | 1-tetradec-7-enoyl-sn-glycerol 3-phosphate + H2O -> Glycerol 3-phosphate + H+ + tetradecenoate (n-C14:1) | cytosol | 3.1.1.5 | MQM_RS13665 or MQM_RS11210 | -
glycerol-3-phosphate acyltransferase (C16:0) | Glycerol 3-phosphate + Palmitoyl-ACP (n-C16:0ACP) -> 1-hexadecanoyl-sn-glycerol 3-phosphate + acyl carrier protein | cytosol | 2.3.1.15 | MQM_RS11495 and MQM_RS10825 | -
palmitoyl-1-acylglycerol-3-phosphate O-acyltransferase | 1-hexadecanoyl-sn-glycerol 3-phosphate + Palmitoyl-CoA (n-C16:0CoA) -> CoA + 1,2-dihexadecanoyl-sn-glycerol 3-phosphate | cytosol | 2.3.1.51 | MQM_RS13465 | -
CDP-diacylglycerol synthetase (n-C16:0) | CTP + H+ + 1,2-dihexadecanoyl-sn-glycerol 3-phosphate -> CDP-1,2-dihexadecanoylglycerol + Diphosphate | cytosol | 2.7.7.41 | MQM_RS11010 | -
Phosphatidylglycerol synthase (n-C16:0) | CDP-1,2-dihexadecanoylglycerol + Glycerol 3-phosphate -> CMP + H+ + Phosphatidylglycerophosphate (dihexadecanoyl, n-C16:0) | cytosol | 2.7.8.5 | MQM_RS11120 | -
1-hexadecanoyl-sn-glycerol 3-phosphate O-acyltransferase (n-C16:0) | 1-hexadecanoyl-sn-glycerol 3-phosphate + Palmitoyl-ACP (n-C16:0ACP) -> acyl carrier protein + 1,2-dihexadecanoyl-sn-glycerol 3-phosphate | cytosol | 2.3.1.51 | MQM_RS13465 | -
Lysophospholipase L1 (2-acylglycerophosphotidate, n-C16:0) | 1-hexadecanoyl-sn-glycerol 3-phosphate + H2O -> Glycerol 3-phosphate + H+ + Hexadecanoate (n-C16:0) | cytosol | 3.1.1.5 | MQM_RS13665 or MQM_RS11210 | -
glycerol-3-phosphate acyltransferase (C16:1) | Glycerol 3-phosphate + cis-hexadec-9-enoyl-[acyl-carrier protein] (n-C16:1) -> 1-hexadec-9-enoyl-sn-glycerol 3-phosphate + acyl carrier protein | cytosol | 2.3.1.15 | MQM_RS11495 and MQM_RS10825 | -
1-hexadec-7-enoyl-sn-glycerol 3-phosphate O-acyltransferase (n-C16:1) | 1-hexadec-9-enoyl-sn-glycerol 3-phosphate + cis-hexadec-9-enoyl-[acyl-carrier protein] (n-C16:1) -> acyl carrier protein + 1,2-dihexadec-9-enoyl-sn-glycerol 3-phosphate | cytosol | 2.3.1.51 | MQM_RS13465 | -
CDP-diacylglycerol synthetase (n-C16:1) | CTP + H+ + 1,2-dihexadec-9-enoyl-sn-glycerol 3-phosphate -> CDP-1,2-dihexadec-9-enoylglycerol + Diphosphate | cytosol | 2.7.7.41 | MQM_RS11010 | -
Phosphatidylglycerol synthase (n-C16:1) | CDP-1,2-dihexadec-9-enoylglycerol + Glycerol 3-phosphate -> CMP + H+ + Phosphatidylglycerophosphate (dihexadec-9-enoyl, n-C16:1) | cytosol | 2.7.8.5 | MQM_RS11120 | -
Lysophospholipase L1 (2-acylglycerophosphotidate, n-C16:1) | 1-hexadec-9-enoyl-sn-glycerol 3-phosphate + H2O -> Glycerol 3-phosphate + H+ + Hexadecenoate (n-C16:1) | cytosol | 3.1.1.5 | MQM_RS11210 or MQM_RS13665 | -
glycerol-3-phosphate acyltransferase (C18:0) | Glycerol 3-phosphate + Octadecanoyl-ACP (n-C18:0ACP) -> 1-octadecanoyl-sn-glycerol 3-phosphate + acyl carrier protein | cytosol | 2.3.1.15 | MQM_RS10825 and MQM_RS11495 | -
1-octadecanoyl-sn-glycerol 3-phosphate O-acyltransferase (n-C18:0) | 1-octadecanoyl-sn-glycerol 3-phosphate + Octadecanoyl-ACP (n-C18:0ACP) -> acyl carrier protein + 1,2-dioctadecanoyl-sn-glycerol 3-phosphate | cytosol | 2.3.1.51 | MQM_RS13465 | -
Phosphatidate phosphatase (n-C18:0) | H2O + 1,2-dioctadecanoyl-sn-glycerol 3-phosphate -> 1,2-Diacyl-sn-glycerol (dioctadecanoyl, n-C18:0) + phosphate | cytosol | 3.1.3.4 | - | -
diacylglycerol kinase (n-C18:0) | 1,2-Diacyl-sn-glycerol (dioctadecanoyl, n-C18:0) + ATP -> ADP + H+ + 1,2-dioctadecanoyl-sn-glycerol 3-phosphate | cytosol | 2.7.1.107 | MQM_RS12670 | -
Lysophospholipase L1 (2-acylglycerophosphotidate, n-C18:0) | 1-octadecanoyl-sn-glycerol 3-phosphate + H2O -> Glycerol 3-phosphate + H+ + octadecanoate (n-C18:0) | cytosol | 3.1.1.5 | MQM_RS11210 or MQM_RS13665 | -
glycerol-3-phosphate acyltransferase (C18:1) | Glycerol 3-phosphate + cis-octadec-11-enoyl-[acyl-carrier protein] (n-C18:1) -> 1-octadec-11-enoyl-sn-glycerol 3-phosphate + acyl carrier protein | cytosol | 2.3.1.15 | MQM_RS11495 and MQM_RS10825 | -
1-octadec-7-enoyl-sn-glycerol 3-phosphate O-acyltransferase (n-C18:1) | 1-octadec-11-enoyl-sn-glycerol 3-phosphate + cis-octadec-11-enoyl-[acyl-carrier protein] (n-C18:1) -> acyl carrier protein + 1,2-dioctadec-11-enoyl-sn-glycerol 3-phosphate | cytosol | 2.3.1.51 | MQM_RS13465 | -
CDP-diacylglycerol synthetase (n-C18:1) | CTP + H+ + 1,2-dioctadec-11-enoyl-sn-glycerol 3-phosphate -> CDP-1,2-dioctadec-11-enoylglycerol + Diphosphate | cytosol | 2.7.7.41 | MQM_RS11010 | -
Phosphatidylglycerol synthase (n-C18:1) | CDP-1,2-dioctadec-11-enoylglycerol + Glycerol 3-phosphate -> CMP + H+ + Phosphatidylglycerophosphate (dioctadec-11-enoyl, n-C18:1) | cytosol | 2.7.8.5 | MQM_RS11120 | -
Lysophospholipase L1 (2-acylglycerophosphotidate, n-C18:1) | 1-octadec-11-enoyl-sn-glycerol 3-phosphate + H2O -> Glycerol 3-phosphate + H+ + octadecenoate (n-C18:1) | cytosol | 3.1.1.5 | MQM_RS13665 or MQM_RS11210 | -
anteisopentadecanoyl-glycerol-3-phosphate O-acyltransferase | fa4coa,Anteiso-C15:0 CoA Anteisopentadecanoyl-CoA + Glycerol 3-phosphate + H+ -> 1-anteisopentadecanoyl-sn-glycerol 3-phosphate (12-methyl-tetradecanoyl, anteiso-C15) + CoA | cytosol | 2.3.1.15 | MQM_RS11495 and MQM_RS10825 | -
anteisopentadecanoyl-1-acylglycerol-3-phosphate O-acyltransferase | 1-anteisopentadecanoyl-sn-glycerol 3-phosphate (12-methyl-tetradecanoyl, anteiso-C15) + fa4coa,Anteiso-C15:0 CoA Anteisopentadecanoyl-CoA -> CoA + H+ + 1,2-dianteisopentadecanoyl-sn-glycerol 3-phosphate (12-methyl-tetradecanoyl, anteiso-C15) | cytosol | 2.3.1.51 | MQM_RS13465 | -
anteisopentadecanoyl-phosphatidate cytidylyltransferase | CTP + H+ + 1,2-dianteisopentadecanoyl-sn-glycerol 3-phosphate (12-methyl-tetradecanoyl, anteiso-C15) -> CDP-1,2-dianteisopentadecanoylglycerol (12-methyl-tetradecanoyl, anteiso-C15) + Diphosphate | cytosol | 2.7.7.41 | MQM_RS11010 | -
anteisopentadecanoyl-CDPdiacylglycerolsn-glycerol-3-phosphate 3-phosphatidyltransferase | CDP-1,2-dianteisopentadecanoylglycerol (12-methyl-tetradecanoyl, anteiso-C15) + Glycerol 3-phosphate -> CMP + H+ + Phosphatidylglycerophosphate (12-methyl-tetradecanoyl, anteiso-C15) | cytosol | 2.7.8.5 | MQM_RS11120 | -
anteisoheptadecanoyl-glycerol-3-phosphate O-acyltransferase | fa12coa,Anteiso-C17:0 CoA Anteisoheptadecanoyl-CoA + Glycerol 3-phosphate -> 1-anteisoheptadecanoyl-sn-glycerol 3-phosphate (14-methyl-hexadecanoyl, anteiso-C17) + CoA | cytosol | 2.3.1.15 | MQM_RS11495 and MQM_RS10825 | -
anteisoheptadecanoyl-1-acylglycerol-3-phosphate O-acyltransferase | 1-anteisoheptadecanoyl-sn-glycerol 3-phosphate (14-methyl-hexadecanoyl, anteiso-C17) + fa12coa,Anteiso-C17:0 CoA Anteisoheptadecanoyl-CoA -> CoA + 1,2-dianteisoheptadecanoyl-sn-glycerol 3-phosphate (14-methyl-hexadecanoyl, anteiso-C17) | cytosol | 2.3.1.51 | MQM_RS13465 | -
anteisoheptadecanoyl-phosphatidate cytidylyltransferase | CTP + H+ + 1,2-dianteisoheptadecanoyl-sn-glycerol 3-phosphate (14-methyl-hexadecanoyl, anteiso-C17) -> CDP-1,2-dianteisoheptadecanoylglycerol (14-methyl-hexadecanoyl, anteiso-C17) + Diphosphate | cytosol | 2.7.7.41 | MQM_RS11010 | -
anteisoheptadecanoyl-CDPdiacylglycerolsn-glycerol-3-phosphate 3-phosphatidyltransferase | CDP-1,2-dianteisoheptadecanoylglycerol (14-methyl-hexadecanoyl, anteiso-C17) + Glycerol 3-phosphate -> CMP + H+ + Phosphatidylglycerophosphate (14-methyl-hexadecanoyl, anteiso-C17) | cytosol | 2.7.8.5 | MQM_RS11120 | -
anteisoheptadecanoyl-Phosphatidylglycerophosphate phosphohydrolase | H2O + Phosphatidylglycerophosphate (14-methyl-hexadecanoyl, anteiso-C17) -> Phosphatidylglycerol (14-methyl-hexadecanoyl, anteiso-C17) + phosphate | cytosol | 3.1.3.27 | - | -
anteisoheptadecanoyl-CDPdiacylglycerol-serine O-phosphatidyltransferase | CDP-1,2-dianteisoheptadecanoylglycerol (14-methyl-hexadecanoyl, anteiso-C17) + L-serine -> CMP + H+ + Phosphatidylserine (14-methyl-hexadecanoyl, anteiso-C17) | cytosol | 2.7.8.8 | - | -
anteisoheptadecanoyl-phosphatidylserine decarboxylase | H+ + Phosphatidylserine (14-methyl-hexadecanoyl, anteiso-C17) -> CO2 + Phosphatidylethanolamine (14-methyl-hexadecanoyl, anteiso-C17) | cytosol | 4.1.1.65 | - | -
anteisoheptadecanoyl-phosphatidic acid phosphatase | H2O + 1,2-dianteisoheptadecanoyl-sn-glycerol 3-phosphate (14-methyl-hexadecanoyl, anteiso-C17) -> 1,2-Dianteisoheptadecanoyl-sn-glycerol + phosphate | cytosol | 3.1.3.4 | - | -
anteisoheptadecanoyl-UDP-glucosyltransferase (monoglucosyl) | 1,2-Dianteisoheptadecanoyl-sn-glycerol + UDPglucose <-> H+ + Monoglucosyl-1,2 dianteisoheptadecanoylglycerol + UDP | cytosol | - | MQM_RS09655 | -
anteisoheptadecanoyl-UDP-glucosyltransferase (diglucosyl) | Monoglucosyl-1,2 dianteisoheptadecanoylglycerol + UDPglucose <-> Diglucosyl-1,2 dianteisoheptadecanoylglycerol + H+ + UDP | cytosol | - | MQM_RS09655 | -
anteisoheptadecanoyl-Diacylglycerol kinase | 1,2-Dianteisoheptadecanoyl-sn-glycerol + ATP -> ADP + H+ + 1,2-dianteisoheptadecanoyl-sn-glycerol 3-phosphate (14-methyl-hexadecanoyl, anteiso-C17) | cytosol | 2.7.1.107 | MQM_RS12670 | -
isotetradecanoyl-glycerol-3-phosphate O-acyltransferase | Glycerol 3-phosphate + H+ + fa1coa,Iso-C14:0 CoA Isotetradecanoyl-CoA -> 1-isotetradecanoyl-sn-glycerol 3-phosphate (12-methyl-tridecanoyl, iso-C14) + CoA | cytosol | 2.3.1.15 | MQM_RS11495 and MQM_RS10825 | -
isotetradecanoyl-1-acylglycerol-3-phosphate O-acyltransferase | 1-isotetradecanoyl-sn-glycerol 3-phosphate (12-methyl-tridecanoyl, iso-C14) + fa1coa,Iso-C14:0 CoA Isotetradecanoyl-CoA -> CoA + H+ + 1,2-diisotetradecanoyl-sn-glycerol 3-phosphate (12-methyl-tridecanoyl, iso-C14) | cytosol | 2.3.1.51 | MQM_RS13465 | -
isotetradecanoyl-phosphatidate cytidylyltransferase | CTP + H+ + 1,2-diisotetradecanoyl-sn-glycerol 3-phosphate (12-methyl-tridecanoyl, iso-C14) -> CDP-1,2-diisotetradecanoylglycerol (12-methyl-tridecanoyl, iso-C14) + Diphosphate | cytosol | 2.7.7.41 | MQM_RS11010 | -
isotetradecanoyl-CDPdiacylglycerolsn-glycerol-3-phosphate 3-phosphatidyltransferase | CDP-1,2-diisotetradecanoylglycerol (12-methyl-tridecanoyl, iso-C14) + Glycerol 3-phosphate -> CMP + H+ + Phosphatidylglycerophosphate (12-methyltridecanoyl, iso-C14) | cytosol | 2.7.8.5 | MQM_RS11120 | -
isopentadecanoyl-glycerol-3-phosphate O-acyltransferase | Glycerol 3-phosphate + H+ + fa3coa,Iso-C15:0 CoA Isopentadecanoyl-CoA -> 1-isopentadecanoyl-sn-glycerol 3-phosphate (13-methyl-tetradecanoyl, iso-C15) + CoA | cytosol | 2.3.1.15 | MQM_RS11495 and MQM_RS10825 | -
isopentadecanoyl-1-acylglycerol-3-phosphate O-acyltransferase | 1-isopentadecanoyl-sn-glycerol 3-phosphate (13-methyl-tetradecanoyl, iso-C15) + fa3coa,Iso-C15:0 CoA Isopentadecanoyl-CoA -> CoA + H+ + 1,2-diisopentadecanoyl-sn-glycerol 3-phosphate (13-methyl-tetradecanoyl, iso-C15) | cytosol | 2.3.1.51 | MQM_RS13465 | -
isopentadecanoyl-phosphatidate cytidylyltransferase | CTP + H+ + 1,2-diisopentadecanoyl-sn-glycerol 3-phosphate (13-methyl-tetradecanoyl, iso-C15) -> CDP-1,2-diisopentadecanoylglycerol (13-methyl-tetradecanoyl, iso-C15) + Diphosphate | cytosol | 2.7.7.41 | MQM_RS11010 | -
isopentadecanoyl-CDPdiacylglycerolsn-glycerol-3-phosphate 3-phosphatidyltransferase | CDP-1,2-diisopentadecanoylglycerol (13-methyl-tetradecanoyl, iso-C15) + Glycerol 3-phosphate -> CMP + H+ + Phosphatidylglycerophosphate (13-methyltetradecanoyl, iso-C15) | cytosol | 2.7.8.5 | MQM_RS11120 | -
isohexadecanoyl-glycerol-3-phosphate O-acyltransferase | Glycerol 3-phosphate + H+ + fa6coa,Iso-C16:0 CoA Isohexadecanoyl-CoA -> 1-isohexadecanoyl-sn-glycerol 3-phosphate (14-methyl-pentadecanoyl, iso-C16) + CoA | cytosol | 2.3.1.15 | MQM_RS11495 and MQM_RS10825 | -
isohexadecanoyl-1-acylglycerol-3-phosphate O-acyltransferase | 1-isohexadecanoyl-sn-glycerol 3-phosphate (14-methyl-pentadecanoyl, iso-C16) + fa6coa,Iso-C16:0 CoA Isohexadecanoyl-CoA -> CoA + H+ + 1,2-diisohexadecanoyl-sn-glycerol 3-phosphate (14-methyl-pentadecanoyl, iso-C16) | cytosol | 2.3.1.51 | MQM_RS13465 | -
isohexadecanoyl-phosphatidate cytidylyltransferase | CTP + H+ + 1,2-diisohexadecanoyl-sn-glycerol 3-phosphate (14-methyl-pentadecanoyl, iso-C16) -> CDP-1,2-diisohexadecanoylglycerol (14-methyl-pentadecanoyl, iso-C16) + Diphosphate | cytosol | 2.7.7.41 | MQM_RS11010 | -
isohexadecanoyl-CDPdiacylglycerolsn-glycerol-3-phosphate 3-phosphatidyltransferase | CDP-1,2-diisohexadecanoylglycerol (14-methyl-pentadecanoyl, iso-C16) + Glycerol 3-phosphate -> CMP + H+ + Phosphatidylglycerophosphate (14-methylpentadecanoyl, iso-C16) | cytosol | 2.7.8.5 | MQM_RS11120 | -
isoheptadecanoyl-glycerol-3-phosphate O-acyltransferase | Glycerol 3-phosphate + fa11coa, Iso-C17:0 CoA Isoheptadecanoyl-CoA -> 1-isoheptadecanoyl-sn-glycerol 3-phosphate (15-methyl-hexadecanoyl, iso-C17) + CoA | cytosol | 2.3.1.15 | MQM_RS11495 and MQM_RS10825 | -
isoheptadecanoyl-1-acylglycerol-3-phosphate O-acyltransferase | 1-isoheptadecanoyl-sn-glycerol 3-phosphate (15-methyl-hexadecanoyl, iso-C17) + fa11coa, Iso-C17:0 CoA Isoheptadecanoyl-CoA -> CoA + 1,2-diisoheptadecanoyl-sn-glycerol 3-phosphate (15-methyl-hexadecanoyl, iso-C17) | cytosol | 2.3.1.51 | MQM_RS13465 | -
isoheptadecanoyl-phosphatidate cytidylyltransferase | CTP + H+ + 1,2-diisoheptadecanoyl-sn-glycerol 3-phosphate (15-methyl-hexadecanoyl, iso-C17) -> CDP-1,2-diisoheptadecanoylglycerol (15-methyl-hexadecanoyl, iso-C17) + Diphosphate | cytosol | 2.7.7.41 | MQM_RS11010 | -
isoheptadecanoyl-CDPdiacylglycerolsn-glycerol-3-phosphate 3-phosphatidyltransferase | CDP-1,2-diisoheptadecanoylglycerol (15-methyl-hexadecanoyl, iso-C17) + Glycerol 3-phosphate -> CMP + H+ + Phosphatidylglycerophosphate (15-methyl-hexadecanoyl, iso-C17) | cytosol | 2.7.8.5 | MQM_RS11120 | -
isoheptadecanoyl-Phosphatidylglycerophosphate phosphohydrolase | H2O + Phosphatidylglycerophosphate (15-methyl-hexadecanoyl, iso-C17) -> Phosphatidylglycerol (15-methyl-hexadecanoyl, iso-C17) + phosphate | cytosol | 3.1.3.27 | - | -
isoheptadecanoyl-CDPdiacylglycerol-serine O-phosphatidyltransferase | CDP-1,2-diisoheptadecanoylglycerol (15-methyl-hexadecanoyl, iso-C17) + L-serine -> CMP + H+ + Phosphatidylserine (15-methyl-hexadecanoyl, iso-C17) | cytosol | 2.7.8.8 | - | -
isoheptadecanoyl-phosphatidylserine decarboxylase | H+ + Phosphatidylserine (15-methyl-hexadecanoyl, iso-C17) -> CO2 + Phosphatidylethanolamine (15-methyl-hexadecanoyl, iso-C17) | cytosol | 4.1.1.65 | - | -
isoheptadecanoyl-phosphatidic acid phosphatase | H2O + 1,2-diisoheptadecanoyl-sn-glycerol 3-phosphate (15-methyl-hexadecanoyl, iso-C17) -> 1,2-Diisoheptadecanoyl-sn-glycerol + phosphate | cytosol | 3.1.3.4 | - | -
isoheptadecanoyl-Diacylglycerol kinase | 1,2-Diisoheptadecanoyl-sn-glycerol + ATP -> ADP + H+ + 1,2-diisoheptadecanoyl-sn-glycerol 3-phosphate (15-methyl-hexadecanoyl, iso-C17) | cytosol | 2.7.1.107 | MQM_RS12670 | -
glycerol-3-phosphate cytidylyltransferase | CTP + Glycerol 3-phosphate + H+ -> CDPglycerol + Diphosphate | cytosol | 2.7.7.39 | MQM_RS07795 | -
Glycerol-3-Phosphate Dehydrogenase (NAD) | Glycerol 3-phosphate + NAD+ <-> Dihydroxyacetone phosphate + H+ + NADH | cytosol | 1.1.1.94 | MQM_RS12150 | -
Alkaline Phosphatase | Dihydroxyacetone phosphate + H2O -> glycerone + phosphate | cytosol | 3.1.3.1 | MQM_RS18365 | -
glycerol-3-phosphate dehydrogenase (NADP) | Glycerol 3-phosphate + NADP+ -> Dihydroxyacetone phosphate + H+ + NADPH | cytosol | 1.1.1.94 | MQM_RS12150 | -
glycerol-3-phosphate dehydrogenase (ubiquinone-8) | Glycerol 3-phosphate + Ubiquinone-8 -> Dihydroxyacetone phosphate + Ubiquinol-8 | cytosol | 1.1.99.5 | MQM_RS11205 | -
glycerol-3-phosphate dehydrogenase (menaquinone-8) | Glycerol 3-phosphate + Menaquinone 8 -> Dihydroxyacetone phosphate + Menaquinol 8 | cytosol | 1.1.99.5 | MQM_RS11205 | -
glycerol-3-phosphate dehydrogenase (demethylmenaquinone-8) | 2-Demethylmenaquinone 8 + Glycerol 3-phosphate -> 2-Demethylmenaquinol 8 + Dihydroxyacetone phosphate | cytosol | 1.1.99.5 | MQM_RS11205 | -
glycerol 3 phosphate dehydrogenase FAD irreversible | FAD + Glycerol 3-phosphate -> Dihydroxyacetone phosphate + FADH2 | cytosol | - | MQM_RS11205 | -
Phosphatidylserine syntase (n-C18:0) | CDP-1,2-dioctadecanoylglycerol + L-serine -> CMP + H+ + phosphatidylserine (dioctadecanoyl, n-C18:0) | cytosol | 2.7.8.8 | - | -
Phosphatidylserine decarboxylase (n-C18:0) | H+ + phosphatidylserine (dioctadecanoyl, n-C18:0) -> CO2 + phosphatidylethanolamine (dioctadecanoyl, n-C18:0) | cytosol | 4.1.1.65 | - | -
anteisopentadecanoyl-UDP-glucosyltransferase (monoglucosyl) | 1,2-Dianteisopentadecanoyl-sn-glycerol + UDPglucose <-> H+ + Monoglucosyl-1,2 dianteisopentadecanoylglycerol + UDP | cytosol | - | MQM_RS09655 | -
anteisopentadecanoyl-UDP-glucosyltransferase (diglucosyl) | Monoglucosyl-1,2 dianteisopentadecanoylglycerol + UDPglucose <-> Diglucosyl-1,2 dianteisopentadecanoylglycerol + H+ + UDP | cytosol | - | MQM_RS09655 | -
6-carboxyhexanoate-CoA ligase | ATP + CoA + Pimelate -> AMP + Pimeloyl-CoA + Diphosphate | cytosol | 6.2.1.14 | - | -
diacylglycerol kinase (n-C12:0) | 1,2-Diacyl-sn-glycerol (didodecanoyl, n-C12:0) + ATP -> ADP + H+ + 1,2-didodecanoyl-sn-glycerol 3-phosphate | cytosol | 2.7.1.107 | MQM_RS12670 | -
diacylglycerol kinase (n-C14:0) | 1,2-Diacyl-sn-glycerol (ditetradecanoyl, n-C14:0) + ATP -> ADP + H+ + 1,2-ditetradecanoyl-sn-glycerol 3-phosphate | cytosol | 2.7.1.107 | MQM_RS12670 | -
diacylglycerol kinase (n-C14:1) | 1,2-Diacyl-sn-glycerol (ditetradec-7-enoyl, n-C14:1) + ATP -> ADP + H+ + 1,2-ditetradec-7-enoyl-sn-glycerol 3-phosphate | cytosol | 2.7.1.107 | MQM_RS12670 | -
diacylglycerol kinase (n-C16:0) | 1,2-Diacyl-sn-glycerol (dihexadecanoyl, n-C16:0) + ATP -> ADP + H+ + 1,2-dihexadecanoyl-sn-glycerol 3-phosphate | cytosol | 2.7.1.107 | MQM_RS12670 | -
diacylglycerol kinase (n-C16:1) | 1,2-Diacyl-sn-glycerol (dihexadec-9-enoyl, n-C16:1) + ATP -> ADP + H+ + 1,2-dihexadec-9-enoyl-sn-glycerol 3-phosphate | cytosol | 2.7.1.107 | MQM_RS12670 | -
diacylglycerol kinase (n-C18:1) | 1,2-Diacyl-sn-glycerol (dioctadec-11-enoyl, n-C18:1) + ATP -> ADP + H+ + 1,2-dioctadec-11-enoyl-sn-glycerol 3-phosphate | cytosol | 2.7.1.107 | MQM_RS12670 | -
Glycerophosphodiester Phosphodiesterase (Glycerophosphocholine) | sn-Glycero-3-phosphocholine + H2O -> Choline + Glycerol 3-phosphate + H+ | cytosol | 3.1.4.2, 3.1.4.46 | (MQM_RS04745 or MQM_RS10195) or (MQM_RS09375 or MQM_RS13430 or MQM_RS05695) | -
anteisopentadecanoyl-Diacylglycerol kinase | 1,2-Dianteisopentadecanoyl-sn-glycerol + ATP -> ADP + H+ + 1,2-dianteisopentadecanoyl-sn-glycerol 3-phosphate (12-methyl-tetradecanoyl, anteiso-C15) | cytosol | 2.7.1.107 | MQM_RS12670 | -
isohexadecanoyl-Diacylglycerol kinase | 1,2-Diisohexadecanoyl-sn-glycerol + ATP -> ADP + H+ + 1,2-diisohexadecanoyl-sn-glycerol 3-phosphate (14-methyl-pentadecanoyl, iso-C16) | cytosol | 2.7.1.107 | MQM_RS12670 | -
isopentadecanoyl-Diacylglycerol kinase | 1,2-Diisopentadecanoyl-sn-glycerol + ATP -> ADP + H+ + 1,2-diisopentadecanoyl-sn-glycerol 3-phosphate (13-methyl-tetradecanoyl, iso-C15) | cytosol | 2.7.1.107 | MQM_RS12670 | -
isotetradecanoyl-Diacylglycerol kinase | 1,2-Diisotetradecanoyl-sn-glycerol + ATP -> ADP + H+ + 1,2-diisotetradecanoyl-sn-glycerol 3-phosphate (12-methyl-tridecanoyl, iso-C14) | cytosol | 2.7.1.107 | MQM_RS12670 | -
Lysophospholipase L1 (2-acylglycerophosphoethanolamine, n-C12:0) | 1-Acyl-sn-glycero-3-phosphoethanolamine (n-C12:0) + H2O -> laurate + sn-Glycero-3-phosphoethanolamine + H+ | cytosol | 3.1.1.5 | MQM_RS13665 or MQM_RS11210 | -
Glycerophosphodiester phosphodiesterase (Glycerophosphoethanolamine) | sn-Glycero-3-phosphoethanolamine + H2O -> Ethanolamine + Glycerol 3-phosphate + H+ | cytosol | 3.1.4.46 | (MQM_RS04745 or MQM_RS10195) or (MQM_RS09375 or MQM_RS13430 or MQM_RS05695) | -
Lysophospholipase L1 (2-acylglycerophosphoethanolamine, n-C14:0) | 1-Acyl-sn-glycero-3-phosphoethanolamine (n-C14:0) + H2O -> sn-Glycero-3-phosphoethanolamine + H+ + tetradecanoate (n-C14:0) | cytosol | 3.1.1.5 | MQM_RS13665 or MQM_RS11210 | -
Lysophospholipase L1 (2-acylglycerophosphoethanolamine, n-C14:1) | 1-Acyl-sn-glycero-3-phosphoethanolamine (n-C14:1) + H2O -> sn-Glycero-3-phosphoethanolamine + H+ + tetradecenoate (n-C14:1) | cytosol | 3.1.1.5 | MQM_RS13665 or MQM_RS11210 | -
Lysophospholipase L1 (2-acylglycerophosphoethanolamine, n-C16:0) | 1-Acyl-sn-glycero-3-phosphoethanolamine (n-C16:0) + H2O -> sn-Glycero-3-phosphoethanolamine + H+ + Hexadecanoate (n-C16:0) | cytosol | 3.1.1.5 | MQM_RS13665 or MQM_RS11210 | -
Lysophospholipase L1 (2-acylglycerophosphoethanolamine, n-C16:1) | 1-Acyl-sn-glycero-3-phosphoethanolamine (n-C16:1) + H2O -> sn-Glycero-3-phosphoethanolamine + H+ + Hexadecenoate (n-C16:1) | cytosol | 3.1.1.5 | MQM_RS13665 or MQM_RS11210 | -
Lysophospholipase L1 (2-acylglycerophosphoethanolamine, n-C18:0) | 1-Acyl-sn-glycero-3-phosphoethanolamine (n-C18:0) + H2O -> sn-Glycero-3-phosphoethanolamine + H+ + octadecanoate (n-C18:0) | cytosol | 3.1.1.5 | MQM_RS13665 or MQM_RS11210 | -
Lysophospholipase L1 (2-acylglycerophosphoethanolamine, n-C18:1) | 1-Acyl-sn-glycero-3-phosphoethanolamine (n-C18:1) + H2O -> sn-Glycero-3-phosphoethanolamine + H+ + octadecenoate (n-C18:1) | cytosol | 3.1.1.5 | MQM_RS13665 or MQM_RS11210 | -
Lysophospholipase L1 (2-acylglycerophosphoglycerol, n-C12:0) | 1-Acyl-sn-glycero-3-phosphoglycerol (n-C12:0) + H2O -> laurate + Glycerophosphoglycerol + H+ | cytosol | 3.1.1.5 | MQM_RS11210 or MQM_RS13665 | -
Glycerophosphodiester phosphodiesterase (Glycerophosphoglycerol) | Glycerophosphoglycerol + H2O -> Glycerol 3-phosphate + Glycerol + H+ | cytosol | 3.1.4.46 | (MQM_RS04745 or MQM_RS10195) or (MQM_RS13430 or MQM_RS05695 or MQM_RS09375) | -
Lysophospholipase L1 (2-acylglycerophosphoglycerol, n-C14:0) | 1-Acyl-sn-glycero-3-phosphoglycerol (n-C14:0) + H2O -> Glycerophosphoglycerol + H+ + tetradecanoate (n-C14:0) | cytosol | 3.1.1.5 | MQM_RS13665 or MQM_RS11210 | -
Lysophospholipase L1 (2-acylglycerophosphoglycerol, n-C14:1) | 1-Acyl-sn-glycero-3-phosphoglycerol (n-C14:1) + H2O -> Glycerophosphoglycerol + H+ + tetradecenoate (n-C14:1) | cytosol | 3.1.1.5 | MQM_RS11210 or MQM_RS13665 | -
Lysophospholipase L1 (2-acylglycerophosphoglycerol, n-C16:0) | 1-Acyl-sn-glycero-3-phosphoglycerol (n-C16:0) + H2O -> Glycerophosphoglycerol + H+ + Hexadecanoate (n-C16:0) | cytosol | 3.1.1.5 | MQM_RS13665 or MQM_RS11210 | -
Lysophospholipase L1 (2-acylglycerophosphoglycerol, n-C16:1) | 1-Acyl-sn-glycero-3-phosphoglycerol (n-C16:1) + H2O -> Glycerophosphoglycerol + H+ + Hexadecenoate (n-C16:1) | cytosol | 3.1.1.5 | MQM_RS11210 or MQM_RS13665 | -
Lysophospholipase L1 (2-acylglycerophosphoglycerol, n-C18:0) | 1-Acyl-sn-glycero-3-phosphoglycerol (n-C18:0) + H2O -> Glycerophosphoglycerol + H+ + octadecanoate (n-C18:0) | cytosol | 3.1.1.5 | MQM_RS11210 or MQM_RS13665 | -
Lysophospholipase L1 (2-acylglycerophosphoglycerol, n-C18:1) | 1-Acyl-sn-glycero-3-phosphoglycerol (n-C18:1) + H2O -> Glycerophosphoglycerol + H+ + octadecenoate (n-C18:1) | cytosol | 3.1.1.5 | MQM_RS11210 or MQM_RS13665 | -
Lysophospholipase L2 (2-acylglycerophosphotidate, n-C12:0) | 2-dodecanoyl-sn-glycerol 3-phosphate + H2O -> laurate + Glycerol 3-phosphate + 2 H+ | cytosol | 3.1.1.5 | MQM_RS13665 or MQM_RS11210 | -
Lysophospholipase L2 (2-acylglycerophosphotidate, n-C14:0) | 2-tetradecanoyl-sn-glycerol 3-phosphate + H2O -> Glycerol 3-phosphate + 2 H+ + tetradecanoate (n-C14:0) | cytosol | 3.1.1.5 | MQM_RS11210 or MQM_RS13665 | -
Lysophospholipase L2 (2-acylglycerophosphotidate, n-C14:1) | 2-tetradec-7-enoyl-sn-glycerol 3-phosphate + H2O -> Glycerol 3-phosphate + 2 H+ + tetradecenoate (n-C14:1) | cytosol | 3.1.1.5 | MQM_RS13665 or MQM_RS11210 | -
Lysophospholipase L2 (2-acylglycerophosphotidate, n-C16:0) | 2-hexadecanoyl-sn-glycerol 3-phosphate + H2O -> Glycerol 3-phosphate + 2 H+ + Hexadecanoate (n-C16:0) | cytosol | 3.1.1.5 | MQM_RS13665 or MQM_RS11210 | -
Lysophospholipase L2 (2-acylglycerophosphotidate, n-C16:1) | 2-hexadec-9-enoyl-sn-glycerol 3-phosphate + H2O -> Glycerol 3-phosphate + 2 H+ + Hexadecenoate (n-C16:1) | cytosol | 3.1.1.5 | MQM_RS13665 or MQM_RS11210 | -
Lysophospholipase L2 (2-acylglycerophosphotidate, n-C18:0) | 2-octadecanoyl-sn-glycerol 3-phosphate + H2O -> Glycerol 3-phosphate + 2 H+ + octadecanoate (n-C18:0) | cytosol | 3.1.1.5 | MQM_RS13665 or MQM_RS11210 | -
Lysophospholipase L2 (2-acylglycerophosphotidate, n-C18:1) | 2-octadec-11-enoyl-sn-glycerol 3-phosphate + H2O -> Glycerol 3-phosphate + 2 H+ + octadecenoate (n-C18:1) | cytosol | 3.1.1.5 | MQM_RS13665 or MQM_RS11210 | -
Lysophospholipase L2 (2-acylglycerophosphoethanolamine, n-C12:0) | 2-Acyl-sn-glycero-3-phosphoethanolamine (n-C12:0) + H2O -> laurate + sn-Glycero-3-phosphoethanolamine + H+ | cytosol | 3.1.1.5 | MQM_RS13665 or MQM_RS11210 | -
Lysophospholipase L2 (2-acylglycerophosphoethanolamine, n-C14:0) | 2-Acyl-sn-glycero-3-phosphoethanolamine (n-C14:0) + H2O -> sn-Glycero-3-phosphoethanolamine + H+ + tetradecanoate (n-C14:0) | cytosol | 3.1.1.5 | MQM_RS11210 or MQM_RS13665 | -
Lysophospholipase L2 (2-acylglycerophosphoethanolamine, n-C14:1) | 2-Acyl-sn-glycero-3-phosphoethanolamine (n-C14:1) + H2O -> sn-Glycero-3-phosphoethanolamine + H+ + tetradecenoate (n-C14:1) | cytosol | 3.1.1.5 | MQM_RS13665 or MQM_RS11210 | -
Lysophospholipase L2 (2-acylglycerophosphoethanolamine, n-C16:0) | 2-Acyl-sn-glycero-3-phosphoethanolamine (n-C16:0) + H2O -> sn-Glycero-3-phosphoethanolamine + H+ + Hexadecanoate (n-C16:0) | cytosol | 3.1.1.5 | MQM_RS13665 or MQM_RS11210 | -
Lysophospholipase L2 (2-acylglycerophosphoethanolamine, n-C16:1) | 2-Acyl-sn-glycero-3-phosphoethanolamine (n-C16:1) + H2O -> sn-Glycero-3-phosphoethanolamine + H+ + Hexadecenoate (n-C16:1) | cytosol | 3.1.1.5 | MQM_RS13665 or MQM_RS11210 | -
Lysophospholipase L2 (2-acylglycerophosphoethanolamine, n-C18:0) | 2-Acyl-sn-glycero-3-phosphoethanolamine (n-C18:0) + H2O -> sn-Glycero-3-phosphoethanolamine + H+ + octadecanoate (n-C18:0) | cytosol | 3.1.1.5 | MQM_RS13665 or MQM_RS11210 | -
Lysophospholipase L2 (2-acylglycerophosphoethanolamine, n-C18:1) | 2-Acyl-sn-glycero-3-phosphoethanolamine (n-C18:1) + H2O -> sn-Glycero-3-phosphoethanolamine + H+ + octadecenoate (n-C18:1) | cytosol | 3.1.1.5 | MQM_RS13665 or MQM_RS11210 | -
Lysophospholipase L2 (2-acylglycerophosphoglycerol, n-C12:0) | 2-Acyl-sn-glycero-3-phosphoglycerol (n-C12:0) + H2O -> laurate + Glycerophosphoglycerol + H+ | cytosol | 3.1.1.5 | MQM_RS13665 or MQM_RS11210 | -
Lysophospholipase L2 (2-acylglycerophosphoglycerol, n-C14:0) | 2-Acyl-sn-glycero-3-phosphoglycerol (n-C14:0) + H2O -> Glycerophosphoglycerol + H+ + tetradecanoate (n-C14:0) | cytosol | 3.1.1.5 | MQM_RS11210 or MQM_RS13665 | -
Lysophospholipase L2 (2-acylglycerophosphoglycerol, n-C14:1) | 2-Acyl-sn-glycero-3-phosphoglycerol (n-C14:1) + H2O -> Glycerophosphoglycerol + H+ + tetradecenoate (n-C14:1) | cytosol | 3.1.1.5 | MQM_RS13665 or MQM_RS11210 | -
Lysophospholipase L2 (2-acylglycerophosphoglycerol, n-C16:0) | 2-Acyl-sn-glycero-3-phosphoglycerol (n-C16:0) + H2O -> Glycerophosphoglycerol + H+ + Hexadecanoate (n-C16:0) | cytosol | 3.1.1.5 | MQM_RS13665 or MQM_RS11210 | -
Lysophospholipase L2 (2-acylglycerophosphoglycerol, n-C16:1) | 2-Acyl-sn-glycero-3-phosphoglycerol (n-C16:1) + H2O -> Glycerophosphoglycerol + H+ + Hexadecenoate (n-C16:1) | cytosol | 3.1.1.5 | MQM_RS11210 or MQM_RS13665 | -
Lysophospholipase L2 (2-acylglycerophosphoglycerol, n-C18:0) | 2-Acyl-sn-glycero-3-phosphoglycerol (n-C18:0) + H2O -> Glycerophosphoglycerol + H+ + octadecanoate (n-C18:0) | cytosol | 3.1.1.5 | MQM_RS11210 or MQM_RS13665 | -
Lysophospholipase L2 (2-acylglycerophosphoglycerol, n-C18:1) | 2-Acyl-sn-glycero-3-phosphoglycerol (n-C18:1) + H2O -> Glycerophosphoglycerol + H+ + octadecenoate (n-C18:1) | cytosol | 3.1.1.5 | MQM_RS13665 or MQM_RS11210 | -

Genes: MQM_RS10830, MQM_RS13465, MQM_RS09655, MQM_RS18365, MQM_RS11310, MQM_RS15455, MQM_RS12670, MQM_RS11010, MQM_RS11495, MQM_RS10825, MQM_RS07795, MQM_RS12150, MQM_RS11205, MQM_RS11200, MQM_RS04745, MQM_RS10195, MQM_RS09375, MQM_RS13430, MQM_RS05695, MQM_RS13665, MQM_RS11210, MQM_RS11120